One subsystem of AGORA2 Campylobacter coli 111 3, a genome-scale metabolic model of Campylobacter coli 111 3, version 2.01: 19 reactions and 8 genes.

1. S-adenosylmethione:2-demthylmenaquinone methyltransferase (menaquinone 8)
   2-Demethylmenaquinone 8 + S-Adenosyl-L-methionine ⇌ S-Adenosyl-L-homocysteine + proton + Menaquinone 8  (cytosol)
   Genes: 887280.3.1257.peg

2. Chorismate dehydratase
   chorismate → 3-[(1-Carboxyvinyl)oxy]benzoate + Water  (cytosol)
   Genes: 887280.3.1441.peg

3. Aminodeoxyfutalosine synthase
   3-[(1-Carboxyvinyl)oxy]benzoate + S-Adenosyl-L-methionine + Water → 6-Amino-6-deoxyfutalosine + Bicarbonate + L-methionine  (cytosol)
   Genes: 887280.3.410.peg

4. Aminodeoxyfutalosine deaminase
   6-Amino-6-deoxyfutalosine + Water → Futalosinate + Ammonium  (cytosol)
   Genes: 887280.3.1659.peg

5. Futalosine hydrolase
   Futalosinate + Water → Dehypoxanthine futalosinate + Hypoxanthine  (cytosol)
   Genes: 887280.3.1659.peg

6. Dehypoxanthine futalosine:S-adenosyl-L-methionine oxidoreductase (cyclizing)
   S-Adenosyl-L-methionine + Dehypoxanthine futalosinate → Cyclic dehypoxanthine futalosine + 5-Deoxyadenosine + proton + L-methionine  (cytosol)
   Genes: 887280.3.611.peg

7. 1,4-dihydroxy-6-naphthoate synthase (predicted reaction)
   Cyclic dehypoxanthine futalosine → 1,4-dihydroxy-6-naphthoate + D-Glyceraldehyde  (cytosol)
   Genes: 887280.3.86.peg

8. 1,4-dihydroxy-6-naphthoate octaprenyltransferase (predicted reaction)
   1,4-dihydroxy-6-naphthoate + proton + all-trans-Octaprenyl diphosphate → 2-Demethylmenaquinol 8 + Carbon dioxide + Diphosphate  (cytosol)
   Genes: 887280.3.691.peg or 887280.3.1053.peg

9. S-adenosylmethione:2-demthylmenaquinole methyltransferase (menaquinone 8), EC 2.1.1.163
   2-Demethylmenaquinol 8 + S-Adenosyl-L-methionine → S-Adenosyl-L-homocysteine + proton + Menaquinol 8  (cytosol)

10. Aminodeoxyfutalosine nucleosidase
   6-Amino-6-deoxyfutalosine + Water → Adenine + Dehypoxanthine futalosinate + proton  (cytosol)
   Genes: 887280.3.1659.peg

11. Chorismate pyruvate lyase, EC 4.1.3.40
   chorismate → 4-hydroxybenzoate + Pyruvate  (cytosol)

12. Hydroxybenzoate octaprenyltransferase, EC 2.5.1.39
   4-hydroxybenzoate + all-trans-Octaprenyl diphosphate → 3-Octaprenyl-4-hydroxybenzoate + Diphosphate  (cytosol)

13. Octaprenyl-hydroxybenzoate decarboxylase, EC 4.1.1.-
   3-Octaprenyl-4-hydroxybenzoate + proton → 2-Octaprenylphenol + Carbon dioxide  (cytosol)

14. 2-Octaprenylphenol hydroxylase (anaerobic)
   2-Octaprenylphenol + 2 ATP + 3 Water + Nicotinamide adenine dinucleotide → 2-Octaprenyl-6-hydroxyphenol + 2 ADP + 3 proton + Nicotinamide adenine dinucleotide - reduced + 2 hydrogenphosphate  (cytosol)

15. 2-octaprenyl-6-hydroxyphenol methylase, EC 2.1.1.222, 2.1.1.64
   2-Octaprenyl-6-hydroxyphenol + S-Adenosyl-L-methionine → 2-Octaprenyl-6-methoxyphenol + S-Adenosyl-L-homocysteine + proton  (cytosol)

16. 2-octaprenyl-6-methoxyphenol hydroxylase (anaerobic), EC 1.14.13.-
   2-Octaprenyl-6-methoxyphenol + 2 ATP + 3 Water + Nicotinamide adenine dinucleotide → 2-Octaprenyl-6-methoxy-1,4-benzoquinol + 2 ADP + 3 proton + Nicotinamide adenine dinucleotide - reduced + 2 hydrogenphosphate  (cytosol)

17. 2-Octaprenyl-6-methoxy-benzoquinol methylase, EC 2.1.1.201
   2-Octaprenyl-6-methoxy-1,4-benzoquinol + S-Adenosyl-L-methionine → 2-Octaprenyl-3-methyl-6-methoxy- 1,4-benzoquinol + S-Adenosyl-L-homocysteine + proton  (cytosol)

18. 2-Octaprenyl-3-methyl-6-methoxy-1,4-benzoquinol hydroxylase (anaerobic), EC 1.14.13.-
   2-Octaprenyl-3-methyl-6-methoxy- 1,4-benzoquinol + 2 ATP + 3 Water + Nicotinamide adenine dinucleotide → 2-Octaprenyl-3-methyl-5-hydroxy-6-methoxy-1,4-benzoquinol + 2 ADP + 3 proton + Nicotinamide adenine dinucleotide - reduced + 2 hydrogenphosphate  (cytosol)

19. 3-Dimethylubiquinonol 3-methyltransferase, EC 2.1.1.64
   2-Octaprenyl-3-methyl-5-hydroxy-6-methoxy-1,4-benzoquinol + S-Adenosyl-L-methionine → S-Adenosyl-L-homocysteine + proton + Ubiquinol-8  (cytosol)

Genes: 887280.3.1659.peg, 887280.3.410.peg, 887280.3.1257.peg, 887280.3.1441.peg, 887280.3.691.peg, 887280.3.1053.peg, 887280.3.86.peg, 887280.3.611.peg

Subsystem: Ubiquinone and other terpenoid-quinone biosynthesis